Organism: Rattus norvegicus
Category: Metabolic

Reactions and transport:
1. NADH + Dihydroxyacetone phosphate + Hydrogen Ion => NAD + Glycerol 3-phosphate; enzyme: Glycerol-3-phosphate dehydrogenase [NAD(+)], cytoplasmic (Gpd1l)
2. alpha-Linolenoyl-CoA + Glycerol 3-phosphate => Coenzyme A + LPA(18:3(9Z,12Z,15Z)/0:0); enzyme: Glycerol-3-phosphate acyltransferase 2, mitochondrial (Gpat2)
3. Transport: LPA(18:3(9Z,12Z,15Z)/0:0) [Mitochondrial Outer Membrane] => LPA(18:3(9Z,12Z,15Z)/0:0) [Endoplasmic Reticulum Membrane]
4. LPA(18:3(9Z,12Z,15Z)/0:0) + Docosadienoyl-CoA => Coenzyme A + PA(18:3(9Z,12Z,15Z)/22:2(13Z,16Z)); enzyme: 1-acylglycerol-3-phosphate O-acyltransferase 1
5. Water + PA(18:3(9Z,12Z,15Z)/22:2(13Z,16Z)) => DG(18:3(9Z,12Z,15Z)/22:2(13Z,16Z)/0:0) + Phosphate; enzyme: Lipin 2
6. Clupanodonoyl-CoA + DG(18:3(9Z,12Z,15Z)/22:2(13Z,16Z)/0:0) => Coenzyme A + TG(18:3(9Z,12Z,15Z)/22:2(13Z,16Z)/22:5(7Z,10Z,13Z,16Z,19Z)); enzyme: Diacylglycerol O-acyltransferase (Dgat1)

Linked pathways:
Glycolysis via Dihydroxyacetone phosphate

Proteins:
Glycerol-3-phosphate dehydrogenase [NAD(+)] (Gpd1l, D3ZAP9); Glycerol-3-phosphate acyltransferase 2, mitochondrial (Gpat2, D3ZI76); 1-acylglycerol-3-phosphate O-acyltransferase 1; Lipin 2; Diacylglycerol O-acyltransferase 1 (Dgat1, Q9ERM3)

Metabolites:
Clupanodonoyl-CoA; Coenzyme A; DG(18:3(9Z,12Z,15Z)/22:2(13Z,16Z)/0:0); Dihydroxyacetone phosphate; Docosadienoyl-CoA; Glycerol 3-phosphate; Hydrogen Ion; LPA(18:3(9Z,12Z,15Z)/0:0); NAD; NADH; PA(18:3(9Z,12Z,15Z)/22:2(13Z,16Z)); Phosphate; TG(18:3(9Z,12Z,15Z)/22:2(13Z,16Z)/22:5(7Z,10Z,13Z,16Z,19Z)); Water; alpha-Linolenoyl-CoA

Summary:
A triglyceride (TG, triacylglycerol, TAG, or triacylglyceride) is an ester derived from glycerol and three fatty acids. Triglycerides are the main constituents of body fat in humans and other animals, as well as vegetable fat. They are also present in the blood to enable the bidirectional transference of adipose fat and blood glucose from the liver, and are a major component of human skin oils (Wikipedia). De novo biosynthesis of triglycerides is also known as the phosphatidic acid pathway, and it is mainly associated with the liver and adipose tissue. All membrane-localized enzymes are coloured dark green in the image. First, dihydroxyacetone phosphate (or glycerone phosphate) from glycolysis is used by the cytosolic enzyme glycerol-3-phosphate dehydrogenase [NAD(+)] to synthesize sn-glycerol 3-phosphate. Second, the mitochondrial outer membrane enzyme glycerol-3-phosphate acyltransferase esterifies an acyl-group to the sn-1 position of sn-glycerol 3-phosphate to form 1-acyl-sn-glycerol 3-phosphate (lysophosphatidic acid or LPA). The next three steps are localized to the endoplasmic reticulum membrane. The enzyme 1-acyl-sn-glycerol-3-phosphate acyltransferase converts LPA into phosphatidic acid (1,2-diacyl-sn-glycerol 3-phosphate) by esterifying an acyl-group to the sn-2 position of the glycerol backbone. Next, magnesium-dependent phosphatidate phosphatase catalyzes the conversion of phosphatidic acid into diacylglycerol. Last, the enzyme diacylglycerol O-acyltransferase synthesizes triacylglycerol from diacylglycerol and a fatty acyl-CoA.

Pathway: De Novo Triacylglycerol Biosynthesis TG(18:3(9Z,12Z,15Z)/22:2(13Z,16Z)/22:5(7Z,10Z,13Z,16Z,19Z)) (SMP0091260, PW092280)